One subsystem of Skeletal Muscle ['T3(81403)'] (ACabbia/tissueModels-distance), a genome-scale metabolic model of an organism or community that the file does not name: 30 reactions and 23 genes (part 2 of 2).
The model file names no subsystems; reactions are grouped by the subsystem or pathway that their identifiers have in BiGG, VMH, KEGG or MetaCyc, so a group may be only a fragment of its pathway.

(continued) HGNC:863 and HGNC:864) or (HGNC:13527 and HGNC:16832 and HGNC:18264 and HGNC:18266 and HGNC:18303 and HGNC:18481 and HGNC:851 and HGNC:854 and HGNC:855 and HGNC:857 and HGNC:861 and HGNC:862 and HGNC:863) or (HGNC:13527 and HGNC:16832 and HGNC:18264 and HGNC:18266 and HGNC:18303 and HGNC:18481 and HGNC:851 and HGNC:854 and HGNC:855 and HGNC:857 and HGNC:861 and HGNC:863 and HGNC:864) or (HGNC:13527 and HGNC:16832 and HGNC:18264 and HGNC:18266 and HGNC:18303 and HGNC:851 and HGNC:853 and HGNC:855 and HGNC:857 and HGNC:861 and HGNC:862 and HGNC:863 and HGNC:865) or (HGNC:13527 and HGNC:16832 and HGNC:18264 and HGNC:18266 and HGNC:18303 and HGNC:851 and HGNC:853 and HGNC:855 and HGNC:857 and HGNC:861 and HGNC:862 and HGNC:863 and HGNC:866) or (HGNC:13527 and HGNC:16832 and HGNC:18264 and HGNC:18266 and HGNC:18303 and HGNC:851 and HGNC:853 and HGNC:855 and HGNC:857 and HGNC:861 and HGNC:863 and HGNC:864 and HGNC:865) or (HGNC:13527 and HGNC:16832 and HGNC:18264 and HGNC:18266 and HGNC:18303 and HGNC:851 and HGNC:853 and HGNC:855 and HGNC:857 and HGNC:861 and HGNC:863 and HGNC:864 and HGNC:866) or (HGNC:13527 and HGNC:16832 and HGNC:18264 and HGNC:18266 and HGNC:18303 and HGNC:851 and HGNC:854 and HGNC:855 and HGNC:857 and HGNC:861 and HGNC:862 and HGNC:863 and HGNC:865) or (HGNC:13527 and HGNC:16832 and HGNC:18264 and HGNC:18266 and HGNC:18303 and HGNC:851 and HGNC:854 and HGNC:855 and HGNC:857 and HGNC:861 and HGNC:862 and HGNC:863 and HGNC:866) or (HGNC:13527 and HGNC:16832 and HGNC:18264 and HGNC:18266 and HGNC:18303 and HGNC:851 and HGNC:854 and HGNC:855 and HGNC:857 and HGNC:861 and HGNC:863 and HGNC:864 and HGNC:865) or (HGNC:13527 and HGNC:16832 and HGNC:18264 and HGNC:18266 and HGNC:18303 and HGNC:851 and HGNC:854 and HGNC:855 and HGNC:857 and HGNC:861 and HGNC:863 and HGNC:864 and HGNC:866) or (HGNC:13527 and HGNC:16832 and HGNC:18265 and HGNC:18266 and HGNC:18303 and HGNC:18481 and HGNC:851 and HGNC:853 and HGNC:855 and HGNC:856 and HGNC:857 and HGNC:861 and HGNC:863) or (HGNC:13527 and HGNC:16832 and HGNC:18265 and HGNC:18266 and HGNC:18303 and HGNC:18481 and HGNC:851 and HGNC:854 and HGNC:855 and HGNC:856 and HGNC:857 and HGNC:861 and HGNC:863) or (HGNC:13527 and HGNC:16832 and HGNC:18265 and HGNC:18266 and HGNC:18303 and HGNC:851 and HGNC:853 and HGNC:855 and HGNC:856 and HGNC:857 and HGNC:861 and HGNC:863 and HGNC:865) or (HGNC:13527 and HGNC:16832 and HGNC:18265 and HGNC:18266 and HGNC:18303 and HGNC:851 and HGNC:853 and HGNC:855 and HGNC:856 and HGNC:857 and HGNC:861 and HGNC:863 and HGNC:866) or (HGNC:13527 and HGNC:16832 and HGNC:18265 and HGNC:18266 and HGNC:18303 and HGNC:851 and HGNC:854 and HGNC:855 and HGNC:856 and HGNC:857 and HGNC:861 and HGNC:863 and HGNC:865) or (HGNC:13527 and HGNC:16832 and HGNC:18265 and HGNC:18266 and HGNC:18303 and HGNC:851 and HGNC:854 and HGNC:855 and HGNC:856 and HGNC:857 and HGNC:861 and HGNC:863 and HGNC:866) or (HGNC:13527 and HGNC:16832 and HGNC:18266 and HGNC:18303 and HGNC:18481 and HGNC:851 and HGNC:853 and HGNC:855 and HGNC:856 and HGNC:857 and HGNC:861 and HGNC:862 and HGNC:863) or (HGNC:13527 and HGNC:16832 and HGNC:18266 and HGNC:18303 and HGNC:18481 and HGNC:851 and HGNC:853 and HGNC:855 and HGNC:856 and HGNC:857 and HGNC:861 and HGNC:863 and HGNC:864) or (HGNC:13527 and HGNC:16832 and HGNC:18266 and HGNC:18303 and HGNC:18481 and HGNC:851 and HGNC:854 and HGNC:855 and HGNC:856 and HGNC:857 and HGNC:861 and HGNC:862 and HGNC:863) or (HGNC:13527 and HGNC:16832 and HGNC:18266 and HGNC:18303 and HGNC:18481 and HGNC:851 and HGNC:854 and HGNC:855 and HGNC:856 and HGNC:857 and HGNC:861 and HGNC:863 and HGNC:864) or (HGNC:13527 and HGNC:16832 and HGNC:18266 and HGNC:18303 and HGNC:851 and HGNC:853 and HGNC:855 and HGNC:856 and HGNC:857 and HGNC:861 and HGNC:862 and HGNC:863 and HGNC:865) or (HGNC:13527 and HGNC:16832 and HGNC:18266 and HGNC:18303 and HGNC:851 and HGNC:853 and HGNC:855 and HGNC:856 and HGNC:857 and HGNC:861 and HGNC:862 and HGNC:863 and HGNC:866) or (HGNC:13527 and HGNC:16832 and HGNC:18266 and HGNC:18303 and HGNC:851 and HGNC:853 and HGNC:855 and HGNC:856 and HGNC:857 and HGNC:861 and HGNC:863 and HGNC:864 and HGNC:865) or (HGNC:13527 and HGNC:16832 and HGNC:18266 and HGNC:18303 and HGNC:851 and HGNC:853 and HGNC:855 and HGNC:856 and HGNC:857 and HGNC:861 and HGNC:863 and HGNC:864 and HGNC:866) or (HGNC:13527 and HGNC:16832 and HGNC:18266 and HGNC:18303 and HGNC:851 and HGNC:854 and HGNC:855 and HGNC:856 and HGNC:857 and HGNC:861 and HGNC:862 and HGNC:863 and HGNC:865) or (HGNC:13527 and HGNC:16832 and HGNC:18266 and HGNC:18303 and HGNC:851 and HGNC:854 and HGNC:855 and HGNC:856 and HGNC:857 and HGNC:861 and HGNC:862 and HGNC:863 and HGNC:866) or (HGNC:13527 and HGNC:16832 and HGNC:18266 and HGNC:18303 and HGNC:851 and HGNC:854 and HGNC:855 and HGNC:856 and HGNC:857 and HGNC:861 and HGNC:863 and HGNC:864 and HGNC:865) or (HGNC:13527 and HGNC:16832 and HGNC:18266 and HGNC:18303 and HGNC:851 and HGNC:854 and HGNC:855 and HGNC:856 and HGNC:857 and HGNC:861 and HGNC:863 and HGNC:864 and HGNC:866).
- coenzyme A(4-) [cytoplasm] <=> coenzyme A(4-) [lysosome]. CoA transport in lysosome via diffusion, no gene assigned.
- 3'-dephospho-CoA(2-) [lysosome] <=> 3'-dephospho-CoA(2-) [cytoplasm]. dephospho-CoA transport from lysosome via diffusion, no gene assigned.
- L-fucose [lysosome] => L-fucose [cytoplasm]. L-fucose efflux from lysosome, no gene assigned.
- beta-D-galactosyl-(1->4)-beta-D-glucosyl-(1<->1)-N-acylsphingosine [cytoplasm] <=> beta-D-galactosyl-(1->4)-beta-D-glucosyl-(1<->1)-N-acylsphingosine [lysosome]. galgluside hs intracellular transport, no gene assigned.
- N-acyl-beta-D-galactosylsphingosine [cytoplasm] <=> N-acyl-beta-D-galactosylsphingosine [lysosome]. galactocerebroside intracellular transport, no gene assigned.
- D-galactose [lysosome] => D-galactose [cytoplasm]. galactose efflux from lysosome, no gene assigned.
- D-glucopyranose [lysosome] => D-glucopyranose [cytoplasm]. glucose efflux from lysosome, no gene assigned.
- D-glucuronate [cytoplasm] + H+ [cytoplasm] <=> D-glucuronate [lysosome] + H+ [lysosome]. glucuronate transport into lysososme, encoded by HGNC:10933.
- H2O [cytoplasm] <=> H2O [lysosome]. H2O transport, lysosomal, no gene assigned.
- hyaluronic acid [extracellular space] => hyaluronic acid [lysosome]. hyaluronan transport, extracellular to lysosome (EC 3.2.1.35), no gene assigned.
- keratan sulfate II (core 2-linked) [extracellular space] => keratan sulfate II (core 2-linked) [lysosome]. keratan sulfate II (core 2) transport, extracellular to lysosome, no gene assigned.
- keratan sulfate II (core 4-linked) [extracellular space] => keratan sulfate II (core 4-linked) [lysosome]. keratan sulfate II (core 4) transport, extracellular to lysosome, no gene assigned.
- keratan sulfate I [extracellular space] => keratan sulfate I [lysosome]. keratan sulfate I transport, extracellular to lysosome, no gene assigned.
- D-mannose [lysosome] => D-mannose [cytoplasm]. mannose efflux from lysosome, no gene assigned.
- N-Acetyl-beta-D-glucosaminyl-1,2-alpha-D-mannosyl-1,3-(N-acetyl-beta-D-glucosaminyl-1,2-alpha-D-mannosyl-1,6)-(N-acetyl-beta-D-glucosaminyl-1,4)-beta-D-mannosyl-1,4-N-acetyl-beta-D-glucosaminyl-R [extracellular space] => N-Acetyl-beta-D-glucosaminyl-1,2-alpha-D-mannosyl-1,3-(N-acetyl-beta-D-glucosaminyl-1,2-alpha-D-mannosyl-1,6)-(N-acetyl-beta-D-glucosaminyl-1,4)-beta-D-mannosyl-1,4-N-acetyl-beta-D-glucosaminyl-R [lysosome]. n2m2nmasn transport, extracellular to lysosome, no gene assigned.
- fatty acid anion [cytoplasm] <=> fatty acid anion [lysosome]. fatty acid intracellular transport, no gene assigned.
- PA6 [extracellular space] => PA6 [lysosome]. s2l2fn2m2masn transport, extracellular to lysosome, no gene assigned.
- de-Fuc form of PA6 [extracellular space] => de-Fuc form of PA6 [lysosome]. s2l2n2m2masn transport, extracellular to lysosome, no gene assigned.
- sulfate [lysosome] <=> sulfate [cytoplasm]. Sulfate transport (lysosome), no gene assigned.
- sphingosine(1+) [cytoplasm] <=> sphingosine(1+) [lysosome]. sphingosine intracellular transport, no gene assigned.
- UDP-N-acetyl-D-galactosamine(2-) [cytoplasm] <=> UDP-N-acetyl-D-galactosamine(2-) [lysosome]. udpacgal intracellular transport, no gene assigned.
- UDP(3-) [cytoplasm] <=> UDP(3-) [lysosome]. udp intracellular transport, no gene assigned.
- linoleate [lysosome] => linoleate [endoplasmic reticulum]. Vesicular transport, no gene assigned.
- linoleate [lysosome] <=> linoleate [cytoplasm]. Vesicular transport, no gene assigned.
- phosphate [lysosome] => phosphate [cytoplasm]. Facilitated diffusion, no gene assigned.
- gamma-linolenate [cytoplasm] => gamma-linolenate [lysosome]. Vesicular transport, no gene assigned.
- gamma-linolenate [lysosome] => gamma-linolenate [endoplasmic reticulum]. Vesicular transport, no gene assigned.

Subsystem: Transport, Lysosomal